Path2Models BMID000000141743: Reactions with no subsystem (part 3 of 8)
Organism: Klebsiella oxytoca (strain ATCC 8724 / DSM 4798 / JCM 20051 / NBRC 3318 / NRRL B-199 / KCTC 1686)
1122 reactions and 886 genes.

283. MNXR52433_i, EC 1.7.2.3
   H2O + trimethylamine + a menaquinone ⇌ H(+) + a menaquinol + trimethylamine N-oxide  (intracellular)
   Genes: MetaCyc_GH6O_826_MONOMER or MetaCyc_GH6O_1118_MONOMER or MetaCyc_GH6O_2871_MONOMER

284. NADH:trimethylamine-N-oxide oxidoreductase, EC 1.6.6.9, 1.7.2.3
   H2O + trimethylamine + NAD(+) ⇌ 2 H(+) + NADH(2-) + trimethylamine N-oxide  (intracellular)
   Genes: MetaCyc_GH6O_826_MONOMER or MetaCyc_GH6O_2871_MONOMER

285. MNXR64215_i, EC 1.1.1.-
   H2O + 2 NAD(+) + UDP-N-acetyl-alpha-D-mannosamine ⇌ 3 H(+) + 2 NADH(2-) + UDP-N-acetyl-beta-D-mannosaminouronate  (intracellular)
   Genes: MetaCyc_GH6O_1530_MONOMER

286. MNXR56888_i, EC 2.4.1.180
   H(+) + UDP + beta-D-ManNAcA-(1->4)-alpha-D-GlcNAc-1-diphospho-ditrans,octacis-undecaprenol ⇌ N-acetyl-D-glucosaminyldiphospho-ditrans,octacis-undecaprenol + UDP-N-acetyl-beta-D-mannosaminouronate  (intracellular)
   Genes: MetaCyc_GH6O_1536_MONOMER

287. UDP-N-acetyl-D-glucosamine:undecaprenyl-phosphate N-acetyl-D-glucosamine phosphotransferase, EC 2.7.8.33
   UDP-N-acetyl-alpha-D-glucosamine(2-) + ditrans,octacis-undecaprenyl phosphate ⇌ N-acetyl-D-glucosaminyldiphospho-ditrans,octacis-undecaprenol + UMP(2-)  (intracellular)
   Genes: MetaCyc_GH6O_1527_MONOMER

288. MNXR64216_i, EC 3.6.1.45
   H2O + UDP-sugar ⇌ 2 H(+) + alpha-D-hexose 1-phosphate(2-) + UMP(2-)  (intracellular)
   Genes: MetaCyc_GH6O_2664_MONOMER

289. RXN-14025
   UMP(2-) + H2O ⇌ uridine + phosphate  (intracellular)
   Genes: MetaCyc_GH6O_1941_MONOMER or MetaCyc_GH6O_2664_MONOMER or MetaCyc_GH6O_5347_MONOMER

290. MNXR37458_i, EC 2.7.8.31
   UDP-D-glucose(2-) + ditrans,octacis-undecaprenyl phosphate ⇌ α-D-glucopyranosyl-diphosphoundecaprenol + UMP(2-)  (intracellular)
   Genes: MetaCyc_GH6O_2414_MONOMER

291. MNXR37391_i, EC 2.7.8.13
   ditrans,octacis-undecaprenyl phosphate + UDP-N-acetylmuramoyl-L-alanyl-γ-D-glutamyl-L-lysyl-D-alanine ⇌ N-acetylmuramoyl-L-alanyl-γ-D-glutamyl-L-lysyl- D-alanyl-diphosphoundecaprenol + UMP(2-)  (intracellular)
   Genes: MetaCyc_GH6O_2225_MONOMER

292. MNXR62354_i, EC 2.4.1.227
   H(+) + N-acetylmuramoyl-L-alanyl-D-glutamyl-L-lysyl-D-alanine-diphosphoundecaprenyl-N-acetylglucosamine + UDP ⇌ N-acetylmuramoyl-L-alanyl-γ-D-glutamyl-L-lysyl- D-alanyl-diphosphoundecaprenol + UDP-N-acetyl-alpha-D-glucosamine(2-)  (intracellular)
   Genes: MetaCyc_GH6O_2228_MONOMER

293. MNXR62270_i, EC 2.4.1.227
   H(+) + N-acetylglucosamine--N-acetylmuramyl-(pentapeptide) pyrophosphoryl-decaprenol + UDP ⇌ N-acetylmuramoyl-pentapeptide-diphospho-decaprenol + UDP-N-acetyl-alpha-D-glucosamine(2-)  (intracellular)
   Genes: MetaCyc_GH6O_2228_MONOMER

294. MNXR62269_i, EC 2.7.8.-
   UDP-N-acetylmuramoyl-L-alanyl-D-glutamyl-6-carboxy-L-lysyl-D-alanyl-D-alanine + trans,octacis-decaprenyl phosphate ⇌ N-acetylmuramoyl-pentapeptide-diphospho-decaprenol + UMP(2-)  (intracellular)
   Genes: MetaCyc_GH6O_2225_MONOMER

295. MNXR36198_i, EC 2.7.8.13
   UDP-N-acetylmuramoyl-L-alanyl-gamma-D-glutamyl-L-lysyl-D-alanyl-D-alanine(3-) + ditrans,octacis-undecaprenyl phosphate ⇌ undecaprenyldiphosphonato-N-acetylmuramoyl-L-alanyl-D-gamma-glutamyl-L-lysyl-D-alanyl-D-alanine + UMP(2-)  (intracellular)
   Genes: MetaCyc_GH6O_2225_MONOMER

296. MNXR14429_i, EC 3.1.3.2, 3.6.1.29, 3.6.1.5
   H(+) + 2 H(+) + UMP(2-) + 2 phosphate ⇌ UTP (3-) + 2 H2O  (intracellular)

297. MNXR24870_i, EC 2.7.7.59
   diphosphate(3-) + a uridylylated PII protein ⇌ a PII protein + UTP (3-)  (intracellular)
   Genes: MetaCyc_GH6O_2329_MONOMER

298. MNXR37261_i, EC 1.14.13.83
   H2O + NAD(+) + precorrin-3B ⇌ H(+) + NADH(2-) + precorrin-3A(7-) + dioxygen  (intracellular)

299. MNXR62675_i, EC 1.2.1.-
   H(+) + NADH(2-) + propanoyl-CoA ⇌ CoA + NAD(+) + propanal  (intracellular)
   Genes: MetaCyc_GH6O_312_MONOMER

300. MNXR64144_i, EC 1.2.1.-
   H2O + fatty aldehyde + NAD(+) ⇌ 2 H(+) + NADH(2-) + a 2,3,4-saturated fatty acid  (intracellular)

301. MNXR61858_i, EC 6.2.1.3
   diphosphate(3-) + AMP + a 2,3,4-saturated fatty acyl CoA ⇌ CoA + ATP + a 2,3,4-saturated fatty acid  (intracellular)
   Genes: MetaCyc_GH6O_407_MONOMER or MetaCyc_GH6O_4775_MONOMER

302. MNXR64197_i, EC 3.1.2.2
   H2O + a 2,3,4-saturated fatty acyl CoA ⇌ H(+) + CoA + a 2,3,4-saturated fatty acid  (intracellular)
   Genes: MetaCyc_GH6O_2682_MONOMER

303. R04049, EC 1.1.1.125
   H(+) + NADH(2-) + 3-dehydro-2-deoxy-D-gluconate ⇌ 2-deoxy-D-gluconate + NAD(+)  (intracellular)
   Genes: MetaCyc_GH6O_367_MONOMER or MetaCyc_GH6O_3713_MONOMER

304. MNXR37188_i, EC 1.1.1.57
   H(+) + NADH(2-) + keto-D-fructuronate ⇌ D-mannonate + NAD(+)  (intracellular)
   Genes: MetaCyc_GH6O_2420_MONOMER

305. (R)-Propane-1,2-diol:NAD+ oxidoreductase, EC 1.1.1.21, 1.1.1.77
   H(+) + NADH(2-) + (R)-lactaldehyde ⇌ NAD(+) + (R)-propane-1,2-diol  (intracellular)
   Genes: MetaCyc_GH6O_1445_MONOMER

306. MNXR4977_i, EC 1.1.1.58
   H(+) + NADH(2-) + D-tagaturonate ⇌ D-altronate + NAD(+)  (intracellular)
   Genes: MetaCyc_GH6O_2066_MONOMER or MetaCyc_GH6O_4308_MONOMER

307. (S)-Propane-1,2-diol:NAD+ oxidoreductase, EC 1.1.1.77
   H(+) + NADH(2-) + (S)-lactaldehyde ⇌ (S)-propane-1,2-diol + NAD(+)  (intracellular)
   Genes: MetaCyc_GH6O_180_MONOMER or MetaCyc_GH6O_1445_MONOMER

308. MNXR20661_i, EC 4.2.1.28
   H2O + propanal ⇌ (S)-propane-1,2-diol  (intracellular)
   Genes: MetaCyc_GH6O_301_MONOMER or MetaCyc_GH6O_303_MONOMER

309. MNXR61936_i, EC 1.3.1.76
   2 H(+) + NADH(2-) + sirohydrochlorin ⇌ H(+) + precorrin-2(7-) + NAD(+)  (intracellular)
   Genes: MetaCyc_GH6O_225_MONOMER or MetaCyc_GH6O_928_MONOMER

310. MNXR5286_i, EC 2.1.1.107
   H(+) + 2 S-adenosyl-L-homocysteine + precorrin-2(7-) ⇌ 2 S-adenosyl-L-methionine + uroporphyrinogen III(8-)  (intracellular)
   Genes: MetaCyc_GH6O_1543_MONOMER

311. MNXR57400_i, EC 2.1.1.190
   H(+) + 5-methyluracil1939 in 23S rRNA + S-adenosyl-L-homocysteine ⇌ uracil1939 in 23S rRNA + S-adenosyl-L-methionine  (intracellular)
   Genes: MetaCyc_GH6O_239_MONOMER

312. MNXR9219_i, EC 2.1.1.196
   2 H(+) + S-adenosyl-L-methionine + cobalt-precorrin-7 ⇌ CO(2) + S-adenosyl-L-homocysteine + cobalt-precorrin-8x  (intracellular)
   Genes: MetaCyc_GH6O_292_MONOMER

313. MNXR37818_i
   cobalt-precorrin-8x ⇌ cobyrinate  (intracellular)
   Genes: MetaCyc_GH6O_294_MONOMER

314. RXN-13826
   precorrin-7: C44H52N4O14 + S-adenosyl-L-methionine ⇌ precorrin-8X(7-) + S-adenosyl-L-homocysteine + 2 H(+)  (intracellular)

315. RXN-13824
   precorrin-6B + S-adenosyl-L-methionine ⇌ precorrin-7: C44H52N4O14 + S-adenosyl-L-homocysteine + CO(2) + 3 H(+)  (intracellular)

316. MNXR32316_i, EC 2.1.1.152
   H(+) + S-adenosyl-L-homocysteine + acetate + precorrin-6A ⇌ precorrin-5(8-) + S-adenosyl-L-methionine + H2O  (intracellular)

317. MNXR36765_i, EC 2.1.1.131
   2 H(+) + precorrin-4(8-) + S-adenosyl-L-homocysteine ⇌ S-adenosyl-L-methionine + precorrin-3B  (intracellular)
   Genes: MetaCyc_GH6O_288_MONOMER

318. MNXR4115_i, EC 2.1.1.130
   H(+) + precorrin-3A(7-) + S-adenosyl-L-homocysteine ⇌ S-adenosyl-L-methionine + precorrin-2(7-)  (intracellular)
   Genes: MetaCyc_GH6O_285_MONOMER

319. MNXR19361_i, EC 2.1.1.77
   H(+) + S-adenosyl-L-homocysteine + a protein L-β-isoaspartate α-methyl ester ⇌ S-adenosyl-L-methionine + a [protein]-L-β-isoaspartate  (intracellular)
   Genes: MetaCyc_GH6O_215_MONOMER

320. MNXR64212_i, EC 2.1.1.35
   H(+) + S-adenosyl-L-homocysteine + a tRNA containing 5-methyluridine54 ⇌ S-adenosyl-L-methionine + a tRNA uridine54  (intracellular)
   Genes: MetaCyc_GH6O_1493_MONOMER

321. S-adenosyl-L-methionine:(E)-prop-1-ene-1,2,3-tricarboxylate 2'-O-methyltransferase, EC 2.1.1.144
   trans-aconitate(3-) + S-adenosyl-L-methionine ⇌ S-adenosyl-L-homocysteine + (2E)-3-(methoxycarbonyl)pent-2-enedioate(2-)  (intracellular)
   Genes: MetaCyc_GH6O_4305_MONOMER

322. MNXR36762_i, EC 2.1.1.201
   H(+) + 5-methoxy-2-methyl-3-octaprenylhydroquinone + S-adenosyl-L-homocysteine ⇌ S-adenosyl-L-methionine + 6-methoxy-2-octaprenylhydroquinone  (intracellular)
   Genes: MetaCyc_GH6O_1575_MONOMER

323. MNXR36761_i, EC 1.14.13.-
   H2O + NADP(+) + 6-methoxy-2-octaprenylhydroquinone ⇌ H(+) + 2-methoxy-6-(all-trans-octaprenyl)phenol + dioxygen + NADPH  (intracellular)
   Genes: MetaCyc_GH6O_507_MONOMER

324. MNXR64142_i, EC 1.14.11.-
   CO(2) + succinate(2-) + a 2-hydroxy-3-methyl-branched 2,3,4-saturated fatty acyl-CoA ⇌ 2-oxoglutarate + dioxygen + a 3-methyl-branched 2,3,4-saturated fatty acyl-CoA  (intracellular)
   Genes: MetaCyc_GH6O_3436_MONOMER or MetaCyc_GH6O_3906_MONOMER or MetaCyc_GH6O_3913_MONOMER

325. MNXR64141_i, EC 6.2.1.-
   diphosphate(3-) + AMP + a 3-methyl-branched 2,3,4-saturated fatty acyl-CoA ⇌ CoA + ATP + a 3-methyl-branched 2,3,4-saturated fatty acid  (intracellular)
   Genes: MetaCyc_GH6O_407_MONOMER or MetaCyc_GH6O_4775_MONOMER

326. 2-oxoglutarate:oxygen oxidoreductase (decarboxylating, ethylene-forming), EC 1.13.12.19
   2 H(+) + 2-oxoglutarate + dioxygen ⇌ 3 CO(2) + H2O + ethene  (intracellular)

327. MNXR62620_i
   2 CO(2) + methanethiol + ethene ⇌ 4-methylthio-2-oxobutanoate + hydroxyl  (intracellular)

328. MNXR62372_i
   H(+) + 8-oxo-dGTP ⇌ dGTP(3-) + hydroxyl  (intracellular)

329. MNXR62371_i
   H(+) + 8-oxo-GTP ⇌ GTP + hydroxyl  (intracellular)

330. MNXR62621_i
   H(+) + Fe(2+) + hydrogen peroxide ⇌ Fe(3+) + H2O + hydroxyl  (intracellular)

331. Fe2+:NAD+ oxidoreductase, EC 1.16.1.2, 1.16.1.7
   H(+) + 2 Fe(2+) + NAD(+) ⇌ NADH(2-) + 2 Fe(3+)  (intracellular)

332. MNXR22215_i
   2 Fe(2+) + 2 dioxygen ⇌ 2 Fe(3+) + 2 superoxide  (intracellular)

333. MNXR3068_i, EC 1.1.1.286, 1.1.1.41
   D-threo-isocitrate(3-) + NAD(+) ⇌ NADH(2-) + CO(2) + 2-oxoglutarate  (intracellular)
   Genes: MetaCyc_GH6O_3576_MONOMER or MetaCyc_GH6O_3627_MONOMER

334. MNXR9564_i, EC 1.14.11.34
   H(+) + N(omega)-hydroxyarginine + CO(2) + succinate(2-) ⇌ 2-oxoglutarate + dioxygen + L-argininium(1+)  (intracellular)

335. dTDP-4-amino-4,6-dideoxy-D-galactose:2-oxoglutarate aminotransferase, EC 2.6.1.-, 2.6.1.59
   dTDP-4-amino-4,6-dideoxy-D-galactose + 2-oxoglutarate ⇌ dTDP-4-dehydro-6-deoxy-alpha-D-glucose + L-glutamate  (intracellular)
   Genes: MetaCyc_GH6O_1532_MONOMER

336. MNXR63001_i
   L-glutamate + N-acetylglutaminylglutamine amide ⇌ L-glutamine zwitterion + N-acetylglutaminylglutamine  (intracellular)
   Genes: MetaCyc_GH6O_2387_MONOMER or MetaCyc_GH6O_3336_MONOMER or MetaCyc_GH6O_3732_MONOMER or MetaCyc_GH6O_4124_MONOMER or MetaCyc_GH6O_5447_MONOMER

337. MNXR63000_i
   H(+) + CoA + H2O + N-acetylglutaminylglutamine ⇌ acetyl-CoA(4-) + 2 L-glutamine zwitterion  (intracellular)

338. Acetyl-CoA:chloramphenicol O3-acetyltransferase, EC 2.3.1.28
   CoA + chloramphenicol 3-acetate ⇌ acetyl-CoA(4-) + chloramphenicol  (intracellular)
   Genes: MetaCyc_GH6O_4518_MONOMER

339. MNXR55229_i
   3 H(+) + acetyl-CoA(4-) + 3-hydroxyadipyl-CoA ⇌ CoA + 2-[(1R,6S)-1,6-dihydroxycyclohexa-2,4-dien-1-yl]acetyl-coA + 2 H2O  (intracellular)
   Genes: MetaCyc_GH6O_3953_MONOMER

340. MNXR61853_i, EC 2.3.1.169
   CoA + a [methyl-Co(III) corrinoid Fe-S protein] + carbon monoxide ⇌ acetyl-CoA(4-) + a [Co(I) corrinoid Fe-S protein]  (intracellular)
   Genes: MetaCyc_GH6O_1726_MONOMER

341. MNXR20546_i, EC 2.1.1.258
   5-methyltetrahydrofolate(2-) + a [Co(I) corrinoid Fe-S protein] ⇌ (6S)-5,6,7,8-tetrahydrofolate + a [methyl-Co(III) corrinoid Fe-S protein]  (intracellular)

342. MNXR62026_i, EC 2.1.2.9
   (6S)-5,6,7,8-tetrahydrofolate + N-formylmethionyl-tRNA(fMet) ⇌ 10-formyltetrahydrofolate(2-) + L-methionyl-tRNA(fMet)  (intracellular)
   Genes: MetaCyc_GH6O_855_MONOMER

343. RXN-13909
   q-10-formyldihydrofolate: C20H19N7O7 + NADH(2-) + H(+) ⇌ 10-formyltetrahydrofolate(2-) + NAD(+)  (intracellular)
   Genes: MetaCyc_GH6O_2775_MONOMER or MetaCyc_GH6O_5556_MONOMER

344. MNXR5767_i, EC 1.1.1.-, 1.1.1.41
   H(+) + NADH(2-) + oxalatosuccinate(3-) ⇌ D-threo-isocitrate(3-) + NAD(+)  (intracellular)
   Genes: MetaCyc_GH6O_3576_MONOMER or MetaCyc_GH6O_3627_MONOMER

345. MNXR3074_i, EC 4.1.3.1
   D-threo-isocitrate(3-) ⇌ succinate(2-) + glyoxylate  (intracellular)
   Genes: MetaCyc_GH6O_1642_MONOMER

346. MNXR62931_i, EC 1.4.3.19
   H(+) + 2-iminoacetate + H2O ⇌ NH4(+) + glyoxylate  (intracellular)

347. MNXR22522_i
   2 H2O + acetyl-CoA(4-) ⇌ 5 H(+) + CoA + glyoxylate  (intracellular)

348. glycine:NAD+ oxidoreductase (deaminating), EC 1.4.1.1, 1.4.1.10
   H2O + glycine + NAD(+) ⇌ H(+) + NADH(2-) + NH4(+) + glyoxylate  (intracellular)
   Genes: MetaCyc_GH6O_503_MONOMER

349. MNXR20535_i, EC 1.1.1.67
   H(+) + NADH(2-) + keto-D-fructose ⇌ D-mannitol + NAD(+)  (intracellular)
   Genes: MetaCyc_GH6O_4363_MONOMER or MetaCyc_GH6O_5234_MONOMER

350. mannitol:NAD+ 1-oxidoreductase, EC 1.1.1.255
   H(+) + NADH(2-) + D-mannopyranose ⇌ D-mannitol + NAD(+)  (intracellular)
   Genes: MetaCyc_GH6O_4363_MONOMER or MetaCyc_GH6O_5234_MONOMER

351. 4-(phosphonooxy)threonine:NAD oxidoreductase, EC 1.1.1.262
   NADH(2-) + 3-ammonio-2-oxopropyl phosphate(1-) + CO(2) ⇌ 4-(phosphonooxy)-L-threonine + NAD(+)  (intracellular)
   Genes: MetaCyc_GH6O_2183_MONOMER or MetaCyc_GH6O_2262_MONOMER or MetaCyc_GH6O_3553_MONOMER

352. MNXR22364_i, EC 1.2.1.-
   2 H(+) + NADH(2-) + 3-oxo-24-ethyl-cholest-4-en-26-oate ⇌ 3-oxo-24-ethyl-26-al-cholest-4-ene + H2O + NAD(+)  (intracellular)

353. MNXR22365_i, EC 1.1.1.-
   H(+) + NADH(2-) + 3-oxo-24-ethyl-26-al-cholest-4-ene ⇌ 3-oxo-24-ethyl-26-hydroxy-cholest-4-ene + NAD(+)  (intracellular)

354. MNXR22366_i, EC 1.14.13.-
   H(+) + NADH(2-) + 3-oxo-24-ethyl-cholest-4-ene + dioxygen ⇌ 3-oxo-24-ethyl-26-hydroxy-cholest-4-ene + H2O + NAD(+)  (intracellular)

355. MNXR22367_i, EC 1.1.1.145
   H(+) + NADH(2-) + 3-oxo-24-ethyl-cholest-5-ene ⇌ sitosterol + NAD(+)  (intracellular)

356. MNXR24085_i, EC 1.14.13.1
   2 H(+) + NADH(2-) + 5-chlorosalicylate + dioxygen ⇌ CO(2) + H2O + 4-chlorocatechol + NAD(+)  (intracellular)
   Genes: MetaCyc_GH6O_5201_MONOMER

357. MNXR24084_i, EC 1.14.13.1
   2 H(+) + NADH(2-) + 4-chlorosalicylate + dioxygen ⇌ CO(2) + H2O + 4-chlorocatechol + NAD(+)  (intracellular)
   Genes: MetaCyc_GH6O_5201_MONOMER

358. MNXR62640_i, EC 2.5.1.3
   2 H(+) + 2-Methyl-4-amino-5-hydroxymethylpyrimidine diphosphate + 2-(2-carboxy-4-methylthiazol-5-yl)ethyl phosphate ⇌ diphosphate(3-) + CO(2) + thiamine(1+) monophosphate(2-)  (intracellular)
   Genes: MetaCyc_GH6O_1621_MONOMER

359. MNXR23978_i, EC 4.1.1.87
   H(+) + a malonate decarboxylase (malonyl form) ⇌ CO(2) + a malonate decarboxylase (acetyl form)  (intracellular)
   Genes: MetaCyc_GH6O_4390_MONOMER or MetaCyc_GH6O_4393_MONOMER or MetaCyc_GH6O_4394_MONOMER or MetaCyc_GH6O_4397_MONOMER

360. MNXR23977_i, EC 2.3.1.187
   malonate(2-) + a malonate decarboxylase (acetyl form) ⇌ acetate + a malonate decarboxylase (malonyl form)  (intracellular)

361. MNXR63809_i, EC 2.3.1.-
   holo-[acyl-carrier protein] + malonyl-CoA ⇌ CoA + a malonate decarboxylase (malonyl form)  (intracellular)

362. malonate carboxy-lyase (biotin-independent/biotin-dependent), EC 4.1.1.88, 4.1.1.89
   H(+) + malonate(2-) ⇌ CO(2) + acetate  (intracellular)
   Genes: MetaCyc_GH6O_4390_MONOMER or MetaCyc_GH6O_4393_MONOMER or MetaCyc_GH6O_4394_MONOMER or MetaCyc_GH6O_4397_MONOMER

363. MNXR20227_i, EC 3.1.2.16
   6 H2O + a [citrate-lyase] (acetyl form) ⇌ 6 acetate + a [citrate-lyase] (thiol form)  (intracellular)

364. MNXR19391_i, EC 2.3.1.49
   S-acetylphosphopantotheine(2-) + a [citrate-lyase] (thiol form) ⇌ D-pantetheine 4'-phosphate + a [citrate-lyase] (acetyl form)  (intracellular)

365. MNXR20228_i, EC 4.1.3.34
   oxaloacetate + a [citrate-lyase] (acetyl form) ⇌ a [citrate-lyase] (citryl form)  (intracellular)
   Genes: MetaCyc_GH6O_2169_MONOMER or MetaCyc_GH6O_2170_MONOMER or MetaCyc_GH6O_2171_MONOMER or MetaCyc_GH6O_3376_MONOMER or MetaCyc_GH6O_3377_MONOMER or MetaCyc_GH6O_3378_MONOMER

366. MNXR20229_i, EC 2.8.3.10
   citrate + a [citrate-lyase] (acetyl form) ⇌ a [citrate-lyase] (citryl form) + acetate  (intracellular)
   Genes: MetaCyc_GH6O_2169_MONOMER or MetaCyc_GH6O_2170_MONOMER or MetaCyc_GH6O_2171_MONOMER or MetaCyc_GH6O_3376_MONOMER or MetaCyc_GH6O_3377_MONOMER or MetaCyc_GH6O_3378_MONOMER

367. MNXR61934_i, EC 3.1.1.6
   H2O + 13-[O(2')-β-D-glucopyranosyl-β-D-glucopyranosyloxy]docosanoate O(6'')-acetate ⇌ H(+) + acetate + 13-[O(2')-β-D-glucopyranosyl-β-D-glucopyranosyloxy]docosanoate  (intracellular)
   Genes: MetaCyc_GH6O_4753_MONOMER

368. RXN-13889
   a sophorosyloxyfatty acid 6',6''-diacetate: + H2O ⇌ a sophorosyloxyfatty acid O(6'')-acetate: + acetate + H(+)  (intracellular)
   Genes: MetaCyc_GH6O_4753_MONOMER

369. MNXR61935_i, EC 3.1.1.6
   H2O + 13-sophorosyloxydocosanoate 6',6''-diacetate ⇌ H(+) + acetate + 13-[O(2')-β-D-glucopyranosyl-β-D-glucopyranosyloxy]docosanoate O(6'')-acetate  (intracellular)

370. RXN-13890
   a sophorosyloxyfatty acid O(6'')-acetate: + H2O ⇌ a sophorosyloxyfatty acid: + acetate + H(+)  (intracellular)
   Genes: MetaCyc_GH6O_4753_MONOMER

371. Acetic-ester acetylhydrolase, EC 3.1.1.6
   H2O + acetyl ester ⇌ H(+) + acetate + a primary alcohol  (intracellular)
   Genes: MetaCyc_GH6O_4753_MONOMER

372. MNXR61450_i, EC 1.11.1.15
   [protein]-disulfide + H2O + a primary alcohol ⇌ alkyl hydroperoxide + 2 peptidyl-cysteine  (intracellular)
   Genes: MetaCyc_GH6O_4436_MONOMER

373. MNXR57437_i, EC 1.11.2.3
   A + alkyl hydroperoxide ⇌ 2 a primary alcohol  (intracellular)
   Genes: MetaCyc_GH6O_2553_MONOMER

374. phosphate-monoester phosphohydrolase, EC 3.1.3.1, 3.1.3.2
   a primary alcohol + phosphate ⇌ phosphate monoester (0) + H2O  (intracellular)
   Genes: MetaCyc_GH6O_2528_MONOMER or MetaCyc_GH6O_1696_MONOMER or MetaCyc_GH6O_1972_MONOMER or MetaCyc_GH6O_3678_MONOMER or MetaCyc_GH6O_5111_MONOMER

375. Glycerophosphodiester glycerophosphohydrolase, EC 3.1.4.46
   H2O + glycerol 1-phosphodiester ⇌ H(+) + sn-glycerol 3-phosphate(2-) + a primary alcohol  (intracellular)
   Genes: MetaCyc_GH6O_971_MONOMER or MetaCyc_GH6O_5297_MONOMER

376. alcohol:azurin oxidoreductase, EC 1.1.9.1
   a primary alcohol + an oxidized azurin ⇌ aldehyde + a reduced azurin  (intracellular)
   Genes: MetaCyc_GH6O_1318_MONOMER or MetaCyc_GH6O_3355_MONOMER or MetaCyc_GH6O_4668_MONOMER or MetaCyc_GH6O_4914_MONOMER

377. MNXR37386_i, EC 1.1.2.7
   2 an oxidized cytochrome cL + a primary alcohol ⇌ 2 a reduced cytochrome cL + aldehyde  (intracellular)
   Genes: MetaCyc_GH6O_1318_MONOMER or MetaCyc_GH6O_3355_MONOMER or MetaCyc_GH6O_4668_MONOMER or MetaCyc_GH6O_4914_MONOMER

378. MNXR37387_i, EC 1.1.2.8
   a primary alcohol + 2 an oxidized cytochrome c550 ⇌ aldehyde + 2 a reduced cytochrome c550  (intracellular)
   Genes: MetaCyc_GH6O_1318_MONOMER or MetaCyc_GH6O_3355_MONOMER or MetaCyc_GH6O_4668_MONOMER or MetaCyc_GH6O_4914_MONOMER

379. primary_alcohol:NADP+ oxidoreductase, EC 1.1.1.2, 1.1.1.71
   H(+) + aldehyde + NADPH ⇌ NADP(+) + a primary alcohol  (intracellular)
   Genes: MetaCyc_GH6O_586_MONOMER or MetaCyc_GH6O_1318_MONOMER or MetaCyc_GH6O_3355_MONOMER or MetaCyc_GH6O_4668_MONOMER or MetaCyc_GH6O_4914_MONOMER

380. Carboxylic-ester hydrolase, EC 3.1.1.1
   H(+) + fatty acid anion + a primary alcohol ⇌ carboxylic ester + H2O  (intracellular)
   Genes: MetaCyc_GH6O_3990_MONOMER or MetaCyc_GH6O_5217_MONOMER

381. MNXR61891_i, EC 3.2.1.31
   acceptor beta-D-glucuronoside + H2O ⇌ a primary alcohol + D-glucuronate  (intracellular)

382. MNXR62107_i, EC 1.8.1.-
   H2O + NAD(+) + a primary alcohol ⇌ H(+) + NADH(2-) + alkyl hydroperoxide  (intracellular)
   Genes: MetaCyc_GH6O_2878_MONOMER or MetaCyc_GH6O_2879_MONOMER

383. MNXR63926_i, EC 1.11.1.15
   thioredoxin + alkyl hydroperoxide ⇌ thioredoxin disulfide + H2O + a primary alcohol  (intracellular)
   Genes: MetaCyc_GH6O_3779_MONOMER or MetaCyc_GH6O_4436_MONOMER or MetaCyc_GH6O_5492_MONOMER

384. MNXR63596_i, EC 1.8.4.11
   thioredoxin + a protein-L-methionine-(S)-S-oxide ⇌ thioredoxin disulfide + H2O + L-methionine zwitterion  (intracellular)
   Genes: MetaCyc_GH6O_1849_MONOMER

385. MNXR61474_i, EC 1.8.4.12
   thioredoxin + a protein-L-methionine-(R)-S-oxide ⇌ thioredoxin disulfide + H2O + L-methionine zwitterion  (intracellular)
   Genes: MetaCyc_GH6O_3662_MONOMER

386. MNXR61744_i, EC 3.4.11.18
   H2O + a protein with N-terminal methionine ⇌ L-methionine zwitterion + a peptide  (intracellular)
   Genes: MetaCyc_GH6O_2331_MONOMER or MetaCyc_GH6O_4220_MONOMER

387. MNXR49040_i, EC 2.8.1.6
   H(+) + biotin + 2 5'-deoxyadenosine + 2 L-methionine zwitterion + an unsulfurated sulfur acceptor ⇌ dethiobiotin(1-) + 2 S-adenosyl-L-methionine + S-sulfanyl-[acceptor]  (intracellular)
   Genes: MetaCyc_GH6O_3045_MONOMER

388. MNXR49860_i, EC 2.8.1.-
   H(+) + S-adenosyl-L-homocysteine + 5'-deoxyadenosine + L-methionine zwitterion + an unsulfurated sulfur acceptor + 2-methylthio-N-6-isopentyl adenosine-37 tRNA ⇌ 2 S-adenosyl-L-methionine + N-6-isopentyl adenosine-37 tRNA + S-sulfanyl-[acceptor]  (intracellular)
   Genes: MetaCyc_GH6O_2915_MONOMER

389. MNXR49618_i
   an L-cysteine desulfurase + S-sulfanyl-[acceptor] ⇌ an [L-cysteine desulfurase]-S-sulfanyl-L-cysteine + a sulfur acceptor  (intracellular)
   Genes: MetaCyc_GH6O_4617_MONOMER or MetaCyc_GH6O_4619_MONOMER or MetaCyc_GH6O_5541_MONOMER

390. MNXR22265_i
   AMP + an L-cysteine desulfurase + a thiocarboxy-adenylated-[ThiS-Protein] ⇌ an [L-cysteine desulfurase]-S-sulfanyl-L-cysteine + a carboxy-adenylated-[ThiS sulfur-carrier protein]  (intracellular)

391. MNXR24160_i, EC 2.8.1.7
   L-cysteine zwitterion + an L-cysteine desulfurase ⇌ L-alanine zwitterion + an [L-cysteine desulfurase]-S-sulfanyl-L-cysteine  (intracellular)
   Genes: MetaCyc_GH6O_4617_MONOMER or MetaCyc_GH6O_4619_MONOMER or MetaCyc_GH6O_5063_MONOMER or MetaCyc_GH6O_5541_MONOMER

392. MNXR24150_i, EC 4.4.1.-
   H2O + 3-sulfino-L-alanine ⇌ L-alanine zwitterion + HSO(3)(-)  (intracellular)
   Genes: MetaCyc_GH6O_271_MONOMER

393. MNXR37414_i, EC 2.3.1.47
   H(+) + a pimelyl-[acp] + L-alanine zwitterion ⇌ 8-amino-7-oxononanoic acid zwitterion + CO(2) + holo-[acyl-carrier protein]  (intracellular)
   Genes: MetaCyc_GH6O_3046_MONOMER

394. MNXR37479_i
   intracellular S0 + holo-[acyl-carrier protein] ⇌ a perthiol + intracellular S0  (intracellular)

395. MNXR37480_i
   a DsrEFH complex + a perthiol ⇌ [DsrEFH complex] persulfide + holo-[acyl-carrier protein]  (intracellular)

396. MNXR21810_i
   a DsrEFH complex + [DsrC] persulfide ⇌ [DsrEFH complex] persulfide + a DsrC sulfur carrier protein  (intracellular)

397. MNXR21790_i, EC 1.8.99.1
   3 H2O + [DsrC] persulfide ⇌ HSO(3)(-) + a DsrC sulfur carrier protein  (intracellular)
   Genes: MetaCyc_GH6O_230_MONOMER or MetaCyc_GH6O_231_MONOMER

398. MNXR21792_i
   a DsrC protein with an intramolecular disulfide bond ⇌ a DsrC sulfur carrier protein  (intracellular)

399. MNXR21811_i, EC 1.8.99.1
   3 H2O + [DsrC] persulfide ⇌ HSO(3)(-) + a DsrC protein with an intramolecular disulfide bond  (intracellular)
   Genes: MetaCyc_GH6O_230_MONOMER or MetaCyc_GH6O_231_MONOMER

400. MNXR37478_i
   a DsrC protein with an intramolecular disulfide bond + hydrogen sulfide ⇌ [DsrC] persulfide  (intracellular)

401. MNXR63944_i, EC 2.8.1.-
   H(+) + thioredoxin disulfide + HSO(3)(-) + hydrogen sulfide ⇌ thioredoxin + trioxidosulfanidosulfate(1-)  (intracellular)
   Genes: MetaCyc_GH6O_954_MONOMER or MetaCyc_GH6O_3684_MONOMER

402. 2'-Deoxyribonucleoside diphosphate:oxidized-thioredoxin 2'-oxidoreductase, EC 1.17.4.1
   thioredoxin + ribonucleoside diphosphate ⇌ thioredoxin disulfide + H2O + 2'-deoxyribonucleoside diphosphate  (intracellular)
   Genes: MetaCyc_GH6O_92_MONOMER or MetaCyc_GH6O_93_MONOMER or MetaCyc_GH6O_5292_MONOMER or MetaCyc_GH6O_5293_MONOMER

403. MNXR63936_i, EC 1.-.-.-
   thioredoxin + biotinate sulfoxide ⇌ thioredoxin disulfide + H2O + biotin  (intracellular)
   Genes: MetaCyc_GH6O_1118_MONOMER

404. MNXR20176_i, EC 6.3.4.15
   a biotinylated [BCCP monomer] + diphosphate(3-) + AMP ⇌ a [biotin-carboxyl-carrier protein monomer] + ATP + biotin  (intracellular)
   Genes: MetaCyc_GH6O_1598_MONOMER

405. MNXR63511_i, EC 1.97.1.-
   tetrathionate(2-) + AH2 ⇌ 2 trioxidosulfanidosulfate(1-) + an oxidized electron acceptor  (intracellular)
   Genes: MetaCyc_GH6O_4216_MONOMER or MetaCyc_GH6O_4217_MONOMER or MetaCyc_GH6O_4218_MONOMER

406. MNXR62687_i, EC 1.3.99.-
   3-oxo-24-ethyl-cholest-4,24-dien-26-oyl-CoA + AH2 ⇌ 3-oxo-24-ethyl-cholest-4-en-26-oyl-CoA + an oxidized electron acceptor  (intracellular)

407. MNXR22363_i, EC 6.2.1.-
   2 H(+) + 3-oxo-24-ethyl-cholest-4-en-26-oate + CoA + ATP ⇌ 3-oxo-24-ethyl-cholest-4-en-26-oyl-CoA + diphosphate(3-) + AMP  (intracellular)

408. MNXR62135_i, EC 2.9.1.2
   selenophosphate + O-phospho-L-seryl-tRNA(Sec) ⇌ diphosphate(3-) + H2O + L-selenocysteinyl-tRNA(Sec)  (intracellular)
   Genes: MetaCyc_GH6O_1158_MONOMER or MetaCyc_GH6O_1873_MONOMER

409. MNXR63935_i, EC 2.5.1.75
   Dimethylallyl diphosphate + polynucleotide ⇌ diphosphate(3-) + a tRNA containing N6-dimethylallyladenosine  (intracellular)
   Genes: MetaCyc_GH6O_1803_MONOMER

410. MNXR63929_i, EC 3.6.1.-
   H2O + messenger RNA ⇌ diphosphate(3-) + an mRNA with a 5'-monophosphate  (intracellular)
   Genes: MetaCyc_GH6O_334_MONOMER

411. MNXR14612_i, EC 2.7.7.48, 2.7.7.6
   diphosphate(3-) + RNA ⇌ RNA + ribonucleoside triphosphate  (intracellular)
   Genes: MetaCyc_GH6O_863_MONOMER or MetaCyc_GH6O_1611_MONOMER or MetaCyc_GH6O_1612_MONOMER

412. MNXR61660_i, EC 3.1.27.1, 3.1.27.5
   RNA + H2O ⇌ a 3' phosphooligonucleotide + nucleoside 3'-phosphate  (intracellular)
   Genes: MetaCyc_GH6O_819_MONOMER or MetaCyc_GH6O_2882_MONOMER or MetaCyc_GH6O_4483_MONOMER or MetaCyc_GH6O_5324_MONOMER

413. 3'-Ribonucleotide phosphohydrolase, EC 3.1.3.31, 3.1.3.6
   H2O + nucleoside 3'-phosphate ⇌ ribonucleoside + phosphate  (intracellular)
   Genes: MetaCyc_GH6O_1841_MONOMER

414. 5'-ribonucleotide phosphohydrolase, EC 3.1.3.31, 3.1.3.5
   H2O + a nucleoside monophosphate ⇌ ribonucleoside + phosphate  (intracellular)
   Genes: MetaCyc_GH6O_1941_MONOMER or MetaCyc_GH6O_2664_MONOMER or MetaCyc_GH6O_2926_MONOMER or MetaCyc_GH6O_5347_MONOMER

415. Nucleoside-2',3'-cyclic-phosphate 3'-nucleotidohydrolase, EC 3.1.4.16
   H2O + a nucleoside 2',3'-cyclic phosphate ⇌ H(+) + nucleoside 3'-phosphate  (intracellular)
   Genes: MetaCyc_GH6O_620_MONOMER or MetaCyc_GH6O_1841_MONOMER

416. MNXR17217_i, EC 2.7.7.56, 2.7.7.8
   RNA + ribonucleoside diphosphate ⇌ RNA + phosphate  (intracellular)
   Genes: MetaCyc_GH6O_620_MONOMER or MetaCyc_GH6O_1204_MONOMER or MetaCyc_GH6O_735_MONOMER

417. NTP phosphohydrolase, EC 3.6.1.15, 3.6.4.13
   H2O + ribonucleoside triphosphate ⇌ 2 H(+) + ribonucleoside diphosphate + phosphate  (intracellular)
   Genes: MetaCyc_GH6O_5310_MONOMER

418. MNXR37999_i, EC 2.7.7.56
   ribonucleoside diphosphate + a tRNA precursor with a 5' extension ⇌ a tRNA precursor with a 5' extension and a short 3' extension + phosphate  (intracellular)
   Genes: MetaCyc_GH6O_620_MONOMER or MetaCyc_GH6O_1204_MONOMER

419. MNXR24313_i, EC 3.1.26.12
   a polycistronic tRNA precursor ⇌ a tRNA precursor with a 5' extension and a short 3' extension + a polycistronic tRNA precursor  (intracellular)
   Genes: MetaCyc_GH6O_819_MONOMER or MetaCyc_GH6O_3513_MONOMER or MetaCyc_GH6O_4483_MONOMER or MetaCyc_GH6O_5324_MONOMER